One subsystem of allOutput (diCenzo-GC/S_meliloti_pSymA_swapping), a genome-scale metabolic model of an organism or community that the file does not name: 21 reactions and 22 genes.
The model file names no subsystems; reactions are grouped by the subsystem or pathway that their identifiers have in BiGG, VMH, KEGG or MetaCyc, so a group may be only a fragment of its pathway.

reaction | equation | compartment | EC | gene rule | PMID
L-Tyrosyl-tRNA(Tyr) synthetase | tRNA(Tyr) + H+ + ATP + L-Tyrosine → PPi + AMP + L-Tyrosyl-tRNA(Tyr) | cytosol | 6.1.1.1 | Annotation_Ak83.CDS.12462 | -
L-Alanyl-tRNA(Ala) synthetase | tRNA(Ala) + H+ + ATP + L-Alanine → PPi + AMP + L-Alanyl-tRNA | cytosol | 6.1.1.7 | Annotation_Ak83.CDS.12521 | -
L-Arginyl-tRNA(Arg) synthetase | tRNA(Arg) + H+ + ATP + L-Arginine → PPi + AMP + L-Arginyl-tRNA | cytosol | 6.1.1.19 | Annotation_Ak83.CDS.12143 | -
L-Aspartyl-tRNA(Asn) synthetase | tRNA(Asp) + H+ + ATP + L-Aspartate → PPi + AMP + Asp-tRNA(Asn) | cytosol | 6.1.1.23 | unknown gene | -
L-Aspartyl-tRNA(Asn) amidotransferase | H2O + ATP + Asp-tRNA(Asn) + L-Asparagine → H+ + Phosphate + ADP + L-Glutamate + Asn-tRNA(Asn) | cytosol | 6.3.5.6 | Annotation_Ak83.CDS.4752 and Annotation_Ak83.CDS.11924 and Annotation_Ak83.CDS.11923 | -
L-Glutamyl-tRNA(Gln) synthetase | tRNA(Gln) + H+ + ATP + L-Glutamate → PPi + AMP + Glu-tRNA(Gln) | cytosol | 6.1.1.24 | unknown gene | -
L-Glutamyl-tRNA(Gln) amidotransferase | H2O + ATP + L-Glutamine + Glu-tRNA(Gln) → H+ + Phosphate + ADP + L-Glutamate + Gln-tRNA(Gln) | cytosol | 6.3.5.7 | Annotation_Ak83.CDS.4752 and Annotation_Ak83.CDS.11924 and Annotation_Ak83.CDS.11923 | -
L-Cysteinyl-tRNA(Cys) synthetase | tRNA(Cys) + H+ + ATP + L-Cysteine → PPi + AMP + L-Cysteinyl-tRNA(Cys) | cytosol | 6.1.1.16 | Annotation_Ak83.CDS.11724 | -
L-Glycyl-tRNA(Gly) synthetase | tRNA(Gly) + H+ + ATP + Glycine → PPi + AMP + Glycyl-tRNA(Gly) | cytosol | 6.1.1.14 | Annotation_Ak83.CDS.11379 and Annotation_Ak83.CDS.11375 | -
L-Histidyl-tRNA(His) synthetase | tRNA(His) + H+ + ATP + L-Histidine → PPi + AMP + L-Histidyl-tRNA(His) | cytosol | 6.1.1.21 | Annotation_Ak83.CDS.11312 | -
L-Isoleucyl:tRNA(Ile) synthetase | tRNA(Ile) + H+ + ATP + L-Isoleucine → PPi + AMP + L-Isoleucyl-tRNA(Ile) | cytosol | 6.1.1.5 | Annotation_Ak83.CDS.11323 | -
L-Leucyl-tRNA(Leu) synthetase | tRNA(Leu) + H+ + ATP + L-Leucine → PPi + AMP + L-Leucyl-tRNA | cytosol | 6.1.1.4 | Annotation_Ak83.CDS.14132 | -
L-Lysyl-tRNA(Lys) synthetase | tRNA(Lys) + H+ + ATP + L-Lysine → PPi + AMP + L-Lysyl-tRNA | cytosol | 6.1.1.6 | Annotation_Ak83.CDS.13766 | -
L-Methionyl-tRNA(Met) synthetase | tRNA(Met) + H+ + ATP + L-Methionine → PPi + AMP + L-Methionyl-tRNA | cytosol | 6.1.1.10 | Annotation_Ak83.CDS.12317 | -
L-Phenylalanyl-tRNA(Phe) synthetase | tRNA(Phe) + H+ + ATP + L-Phenylalanine → PPi + AMP + L-Phenylalanyl-tRNA(Phe) | cytosol | 6.1.1.20 | Annotation_Ak83.CDS.14425 and Annotation_Ak83.CDS.14426 | -
L-Prolyl-tRNA(Pro) synthetase | tRNA(Pro) + H+ + ATP + L-Proline → PPi + AMP + L-Prolyl-tRNA(Pro) | cytosol | 6.1.1.15 | Annotation_Ak83.CDS.11899 | -
L-Seryl-tRNA(Ser) synthetase | tRNA(Ser) + H+ + ATP + L-Serine → PPi + AMP + L-Seryl-tRNA(Ser) | cytosol | 6.1.1.11 | Annotation_Ak83.CDS.12152 | -
L-Threonyl-tRNA(Thr) synthetase | tRNA(Thr) + H+ + ATP + L-Threonine → PPi + AMP + L-Threonyl-tRNA(Thr) | cytosol | 6.1.1.3 | Annotation_Ak83.CDS.12042 | -
L-Tryptophanyl-tRNA(Trp) synthetase | tRNA(Trp) + H+ + ATP + L-Tryptophan → PPi + AMP + L-Tryptophanyl-tRNA(Trp) | cytosol | 6.1.1.2 | Annotation_Ak83.CDS.10853 | -
L-Valyl-tRNA(Val) synthetase | tRNA(Val) + H+ + ATP + L-Valine → PPi + AMP + L-Valyl-tRNA(Val) | cytosol | 6.1.1.9 | Annotation_Ak83.CDS.12136 | -
L-Aspartyl-tRNA(Asp) synthetase | tRNA(Asp) + H+ + ATP + L-Aspartate → PPi + AMP + L-Aspartyl-tRNA(Asp) | cytosol | 6.1.1.12, 6.1.1.23 | Annotation_Ak83.CDS.11807 | -

Subsystem: Aminoacyl-tRNA biosynthesis